De Novo Triacylglycerol Biosynthesis TG(16:0/18:4(6Z,9Z,12Z,15Z)/22:6(4Z,7Z,10Z,13Z,16Z,19Z)) (SMP0074066, PW075082)

Organism: Bos taurus
Category: Metabolic

Steps:
1. NADH + Dihydroxyacetone phosphate + Hydrogen Ion => NAD + Glycerol 3-phosphate; catalysed by Glycerol-3-phosphate dehydrogenase [NAD(+)], cytoplasmic (GPD1)
2. Palmityl-CoA + Glycerol 3-phosphate => Coenzyme A + LPA(16:0/0:0); catalysed by Dihydroxyacetone phosphate acyltransferase (GNPAT)
3. Transport: LPA(16:0/0:0) [Mitochondrial Outer Membrane] => LPA(16:0/0:0) [Endoplasmic Reticulum Membrane]
4. LPA(16:0/0:0) + Stearidonoyl-CoA => Coenzyme A + PA(16:0/18:4(6Z,9Z,12Z,15Z)); catalysed by 1-acyl-sn-glycerol-3-phosphate acyltransferase alpha (AGPAT1)
5. PA(16:0/18:4(6Z,9Z,12Z,15Z)) + Water => DG(16:0/18:4(6Z,9Z,12Z,15Z)/0:0) + Phosphate; catalysed by Lipin 1 (LPIN1)
6. DG(16:0/18:4(6Z,9Z,12Z,15Z)/0:0) + Docosahexaenoyl-CoA => Coenzyme A + TG(16:0/18:4(6Z,9Z,12Z,15Z)/22:6(4Z,7Z,10Z,13Z,16Z,19Z)); catalysed by Diacylglycerol O-acyltransferase 1 (DGAT1)

Linked pathways:
Glycolysis via Dihydroxyacetone phosphate

Proteins:
Glycerol-3-phosphate dehydrogenase [NAD(+)], cytoplasmic (GPD1, Q5EA88); Dihydroxyacetone phosphate acyltransferase (GNPAT, A4IF87); Lipin 1 (LPIN1, E1BPE8); Diacylglycerol O-acyltransferase 1 (DGAT1, Q8MK44); 1-acyl-sn-glycerol-3-phosphate acyltransferase alpha (AGPAT1, Q95JH2)

Metabolites:
Coenzyme A; DG(16:0/18:4(6Z,9Z,12Z,15Z)/0:0); Dihydroxyacetone phosphate; Docosahexaenoyl-CoA; Glycerol 3-phosphate; Hydrogen Ion; LPA(16:0/0:0); NAD; NADH; PA(16:0/18:4(6Z,9Z,12Z,15Z)); Palmityl-CoA; Phosphate; Stearidonoyl-CoA; TG(16:0/18:4(6Z,9Z,12Z,15Z)/22:6(4Z,7Z,10Z,13Z,16Z,19Z)); Water

Summary:
A triglyceride (TG, triacylglycerol, TAG, or triacylglyceride) is an ester derived from glycerol and three fatty acids. Triglycerides are the main constituents of body fat in humans and other animals, as well as vegetable fat. They are also present in the blood to enable the bidirectional transference of adipose fat and blood glucose from the liver, and are a major component of human skin oils (Wikipedia). De novo biosynthesis of triglycerides is also known as the phosphatidic acid pathway, and it is mainly associated with the liver and adipose tissue. All membrane-localized enzymes are coloured dark green in the image. First, dihydroxyacetone phosphate (or glycerone phosphate) from glycolysis is used by the cytosolic enzyme glycerol-3-phosphate dehydrogenase [NAD(+)] to synthesize sn-glycerol 3-phosphate. Second, the mitochondrial outer membrane enzyme glycerol-3-phosphate acyltransferase esterifies an acyl-group to the sn-1 position of sn-glycerol 3-phosphate to form 1-acyl-sn-glycerol 3-phosphate (lysophosphatidic acid or LPA). The next three steps are localized to the endoplasmic reticulum membrane. The enzyme 1-acyl-sn-glycerol-3-phosphate acyltransferase converts LPA into phosphatidic acid (1,2-diacyl-sn-glycerol 3-phosphate) by esterifying an acyl-group to the sn-2 position of the glycerol backbone. Next, magnesium-dependent phosphatidate phosphatase catalyzes the conversion of phosphatidic acid into diacylglycerol. Last, the enzyme diacylglycerol O-acyltransferase synthesizes triacylglycerol from diacylglycerol and a fatty acyl-CoA.